ME_matrix_GlcAer_WT (opencobra/cobratoolbox): Reactions with no subsystem (part 137 of 494)
Organism: an organism or community that the file does not name
61636 reactions.

- 18777 H2O + rib_70_elo1_b2133_33_cplx -> 18777 EF-G.GDP + 18777 EF-Tu.GDP + 891 ala1_tRNA + 561 ala2_tRNA + 924 arg1_tRNA + 165 argX_tRNA + 726 asn1_tRNA + 1419 asp1_tRNA + 198 cysT_tRNA + 33 fmet_tRNA + 561 gln1_tRNA + 66 gln2_tRNA + 1188 glu1_tRNA + 1155 gly1_tRNA + 132 glyT_tRNA + 132 glyU_tRNA + 37554 H+ + 792 hisR_tRNA + 726 ile1_tRNA + 99 ile2_tRNA + 1056 leu1_tRNA + 165 leu2_tRNA + 330 leuU_tRNA + 99 leuW_tRNA + 264 leuZ_tRNA + 1221 lys1_tRNA + 429 met1_tRNA + 94050 mg2 + 858 phe1_tRNA + 37554 Phosphate + 561 pro1_tRNA + 99 pro2_tRNA + 99 proL_tRNA + 33 proM_tRNA + rib_70_elo2_b2133_33_cplx + 99 ser1_tRNA + 165 ser2_tRNA + 231 ser3_tRNA + 132 serT_tRNA + 231 serV_tRNA + 495 thr1_tRNA + 66 thr2_tRNA + 264 thr3_tRNA + 99 thrU_tRNA + 165 trpT_tRNA + 759 tyr1_tRNA + 627 val1_tRNA + 330 val2_tRNA + 165 val3_tRNA. tl_elo_b2133_33_rib2, no gene assigned.
- 5562 EF-G.GTP + 540 EF-Tu.GTP.ala1-tRNA + 198 EF-Tu.GTP.ala2-tRNA + 252 EF-Tu.GTP.arg1-tRNA + 18 EF-Tu.GTP.argX-tRNA + 324 EF-Tu.GTP.asn1-tRNA + 216 EF-Tu.GTP.asp1-tRNA + 18 EF-Tu.GTP.cysT-tRNA + 108 EF-Tu.GTP.gln1-tRNA + 72 EF-Tu.GTP.gln2-tRNA + 144 EF-Tu.GTP.glu1-tRNA + 126 EF-Tu.GTP.gly1-tRNA + 36 EF-Tu.GTP.glyT-tRNA + 54 EF-Tu.GTP.glyU-tRNA + 126 EF-Tu.GTP.hisR-tRNA + 234 EF-Tu.GTP.ile1-tRNA + 324 EF-Tu.GTP.leu1-tRNA + 72 EF-Tu.GTP.leu2-tRNA + 54 EF-Tu.GTP.leuU-tRNA + 18 EF-Tu.GTP.leuW-tRNA + 90 EF-Tu.GTP.leuZ-tRNA + 378 EF-Tu.GTP.lys1-tRNA + 252 EF-Tu.GTP.met1-tRNA + 180 EF-Tu.GTP.phe1-tRNA + 216 EF-Tu.GTP.pro1-tRNA + 54 EF-Tu.GTP.pro2-tRNA + 18 EF-Tu.GTP.proL-tRNA + 18 EF-Tu.GTP.ser1-tRNA + 72 EF-Tu.GTP.ser2-tRNA + 72 EF-Tu.GTP.ser3-tRNA + 54 EF-Tu.GTP.serT-tRNA + 198 EF-Tu.GTP.serV-tRNA + 252 EF-Tu.GTP.thr1-tRNA + 54 EF-Tu.GTP.thr2-tRNA + 126 EF-Tu.GTP.thr3-tRNA + 36 EF-Tu.GTP.trpT-tRNA + 162 EF-Tu.GTP.tyr1-tRNA + 252 EF-Tu.GTP.val1-tRNA + 18 EF-Tu.GTP.val2-tRNA + 126 EF-Tu.GTP.val3-tRNA + 27810 mg2 + rib_ini_b2134_18 -> rib_70_elo1_b2134_18_cplx. tl_elo_b2134_18_rib1, no gene assigned.
- 5544 H2O + rib_70_elo1_b2134_18_cplx -> 5544 EF-G.GDP + 5544 EF-Tu.GDP + 540 ala1_tRNA + 198 ala2_tRNA + 252 arg1_tRNA + 18 argX_tRNA + 324 asn1_tRNA + 198 asp1_tRNA + 18 cysT_tRNA + 18 fmet_tRNA + 108 gln1_tRNA + 72 gln2_tRNA + 144 glu1_tRNA + 126 gly1_tRNA + 36 glyT_tRNA + 54 glyU_tRNA + 11088 H+ + 126 hisR_tRNA + 234 ile1_tRNA + 324 leu1_tRNA + 72 leu2_tRNA + 54 leuU_tRNA + 18 leuW_tRNA + 90 leuZ_tRNA + 378 lys1_tRNA + 252 met1_tRNA + 27810 mg2 + 180 phe1_tRNA + 11088 Phosphate + 216 pro1_tRNA + 54 pro2_tRNA + 18 proL_tRNA + rib_70_elo2_b2134_18_cplx + 18 ser1_tRNA + 72 ser2_tRNA + 72 ser3_tRNA + 54 serT_tRNA + 198 serV_tRNA + 252 thr1_tRNA + 54 thr2_tRNA + 126 thr3_tRNA + 36 trpT_tRNA + 162 tyr1_tRNA + 252 val1_tRNA + 18 val2_tRNA + 126 val3_tRNA. tl_elo_b2134_18_rib2, no gene assigned.
- 309 EF-G.GTP + 30 EF-Tu.GTP.ala1-tRNA + 11 EF-Tu.GTP.ala2-tRNA + 14 EF-Tu.GTP.arg1-tRNA + EF-Tu.GTP.argX-tRNA + 18 EF-Tu.GTP.asn1-tRNA + 12 EF-Tu.GTP.asp1-tRNA + EF-Tu.GTP.cysT-tRNA + 6 EF-Tu.GTP.gln1-tRNA + 4 EF-Tu.GTP.gln2-tRNA + 8 EF-Tu.GTP.glu1-tRNA + 7 EF-Tu.GTP.gly1-tRNA + 2 EF-Tu.GTP.glyT-tRNA + 3 EF-Tu.GTP.glyU-tRNA + 7 EF-Tu.GTP.hisR-tRNA + 13 EF-Tu.GTP.ile1-tRNA + 18 EF-Tu.GTP.leu1-tRNA + 4 EF-Tu.GTP.leu2-tRNA + 3 EF-Tu.GTP.leuU-tRNA + EF-Tu.GTP.leuW-tRNA + 5 EF-Tu.GTP.leuZ-tRNA + 21 EF-Tu.GTP.lys1-tRNA + 14 EF-Tu.GTP.met1-tRNA + 10 EF-Tu.GTP.phe1-tRNA + 12 EF-Tu.GTP.pro1-tRNA + 3 EF-Tu.GTP.pro2-tRNA + EF-Tu.GTP.proL-tRNA + EF-Tu.GTP.ser1-tRNA + 4 EF-Tu.GTP.ser2-tRNA + 4 EF-Tu.GTP.ser3-tRNA + 3 EF-Tu.GTP.serT-tRNA + 11 EF-Tu.GTP.serV-tRNA + 14 EF-Tu.GTP.thr1-tRNA + 3 EF-Tu.GTP.thr2-tRNA + 7 EF-Tu.GTP.thr3-tRNA + 2 EF-Tu.GTP.trpT-tRNA + 9 EF-Tu.GTP.tyr1-tRNA + 14 EF-Tu.GTP.val1-tRNA + EF-Tu.GTP.val2-tRNA + 7 EF-Tu.GTP.val3-tRNA + 1545 mg2 + rib_ini_b2134_1 -> rib_70_elo1_b2134_1_cplx. tl_elo_b2134_1_rib1, no gene assigned.
- 308 H2O + rib_70_elo1_b2134_1_cplx -> 308 EF-G.GDP + 308 EF-Tu.GDP + 30 ala1_tRNA + 11 ala2_tRNA + 14 arg1_tRNA + argX_tRNA + 18 asn1_tRNA + 11 asp1_tRNA + cysT_tRNA + fmet_tRNA + 6 gln1_tRNA + 4 gln2_tRNA + 8 glu1_tRNA + 7 gly1_tRNA + 2 glyT_tRNA + 3 glyU_tRNA + 616 H+ + 7 hisR_tRNA + 13 ile1_tRNA + 18 leu1_tRNA + 4 leu2_tRNA + 3 leuU_tRNA + leuW_tRNA + 5 leuZ_tRNA + 21 lys1_tRNA + 14 met1_tRNA + 1545 mg2 + 10 phe1_tRNA + 616 Phosphate + 12 pro1_tRNA + 3 pro2_tRNA + proL_tRNA + rib_70_elo2_b2134_1_cplx + ser1_tRNA + 4 ser2_tRNA + 4 ser3_tRNA + 3 serT_tRNA + 11 serV_tRNA + 14 thr1_tRNA + 3 thr2_tRNA + 7 thr3_tRNA + 2 trpT_tRNA + 9 tyr1_tRNA + 14 val1_tRNA + val2_tRNA + 7 val3_tRNA. tl_elo_b2134_1_rib2, no gene assigned.
- 2781 EF-G.GTP + 270 EF-Tu.GTP.ala1-tRNA + 99 EF-Tu.GTP.ala2-tRNA + 126 EF-Tu.GTP.arg1-tRNA + 9 EF-Tu.GTP.argX-tRNA + 162 EF-Tu.GTP.asn1-tRNA + 108 EF-Tu.GTP.asp1-tRNA + 9 EF-Tu.GTP.cysT-tRNA + 54 EF-Tu.GTP.gln1-tRNA + 36 EF-Tu.GTP.gln2-tRNA + 72 EF-Tu.GTP.glu1-tRNA + 63 EF-Tu.GTP.gly1-tRNA + 18 EF-Tu.GTP.glyT-tRNA + 27 EF-Tu.GTP.glyU-tRNA + 63 EF-Tu.GTP.hisR-tRNA + 117 EF-Tu.GTP.ile1-tRNA + 162 EF-Tu.GTP.leu1-tRNA + 36 EF-Tu.GTP.leu2-tRNA + 27 EF-Tu.GTP.leuU-tRNA + 9 EF-Tu.GTP.leuW-tRNA + 45 EF-Tu.GTP.leuZ-tRNA + 189 EF-Tu.GTP.lys1-tRNA + 126 EF-Tu.GTP.met1-tRNA + 90 EF-Tu.GTP.phe1-tRNA + 108 EF-Tu.GTP.pro1-tRNA + 27 EF-Tu.GTP.pro2-tRNA + 9 EF-Tu.GTP.proL-tRNA + 9 EF-Tu.GTP.ser1-tRNA + 36 EF-Tu.GTP.ser2-tRNA + 36 EF-Tu.GTP.ser3-tRNA + 27 EF-Tu.GTP.serT-tRNA + 99 EF-Tu.GTP.serV-tRNA + 126 EF-Tu.GTP.thr1-tRNA + 27 EF-Tu.GTP.thr2-tRNA + 63 EF-Tu.GTP.thr3-tRNA + 18 EF-Tu.GTP.trpT-tRNA + 81 EF-Tu.GTP.tyr1-tRNA + 126 EF-Tu.GTP.val1-tRNA + 9 EF-Tu.GTP.val2-tRNA + 63 EF-Tu.GTP.val3-tRNA + 13905 mg2 + rib_ini_b2134_9 -> rib_70_elo1_b2134_9_cplx. tl_elo_b2134_9_rib1, no gene assigned.
- 2772 H2O + rib_70_elo1_b2134_9_cplx -> 2772 EF-G.GDP + 2772 EF-Tu.GDP + 270 ala1_tRNA + 99 ala2_tRNA + 126 arg1_tRNA + 9 argX_tRNA + 162 asn1_tRNA + 99 asp1_tRNA + 9 cysT_tRNA + 9 fmet_tRNA + 54 gln1_tRNA + 36 gln2_tRNA + 72 glu1_tRNA + 63 gly1_tRNA + 18 glyT_tRNA + 27 glyU_tRNA + 5544 H+ + 63 hisR_tRNA + 117 ile1_tRNA + 162 leu1_tRNA + 36 leu2_tRNA + 27 leuU_tRNA + 9 leuW_tRNA + 45 leuZ_tRNA + 189 lys1_tRNA + 126 met1_tRNA + 13905 mg2 + 90 phe1_tRNA + 5544 Phosphate + 108 pro1_tRNA + 27 pro2_tRNA + 9 proL_tRNA + rib_70_elo2_b2134_9_cplx + 9 ser1_tRNA + 36 ser2_tRNA + 36 ser3_tRNA + 27 serT_tRNA + 99 serV_tRNA + 126 thr1_tRNA + 27 thr2_tRNA + 63 thr3_tRNA + 18 trpT_tRNA + 81 tyr1_tRNA + 126 val1_tRNA + 9 val2_tRNA + 63 val3_tRNA. tl_elo_b2134_9_rib2, no gene assigned.
- 5652 EF-G.GTP + 414 EF-Tu.GTP.ala1-tRNA + 90 EF-Tu.GTP.ala2-tRNA + 252 EF-Tu.GTP.arg1-tRNA + 18 EF-Tu.GTP.argW-tRNA + 108 EF-Tu.GTP.argX-tRNA + 216 EF-Tu.GTP.asn1-tRNA + 288 EF-Tu.GTP.asp1-tRNA + 108 EF-Tu.GTP.cysT-tRNA + 216 EF-Tu.GTP.gln1-tRNA + 126 EF-Tu.GTP.gln2-tRNA + 396 EF-Tu.GTP.glu1-tRNA + 324 EF-Tu.GTP.gly1-tRNA + 18 EF-Tu.GTP.glyT-tRNA + 72 EF-Tu.GTP.glyU-tRNA + 108 EF-Tu.GTP.hisR-tRNA + 324 EF-Tu.GTP.ile1-tRNA + 252 EF-Tu.GTP.leu1-tRNA + 126 EF-Tu.GTP.leu2-tRNA + 108 EF-Tu.GTP.leuU-tRNA + 18 EF-Tu.GTP.leuW-tRNA + 108 EF-Tu.GTP.leuZ-tRNA + 252 EF-Tu.GTP.lys1-tRNA + 90 EF-Tu.GTP.met1-tRNA + 90 EF-Tu.GTP.phe1-tRNA + 144 EF-Tu.GTP.pro1-tRNA + 54 EF-Tu.GTP.pro2-tRNA + 36 EF-Tu.GTP.proL-tRNA + 36 EF-Tu.GTP.proM-tRNA + 36 EF-Tu.GTP.ser1-tRNA + 36 EF-Tu.GTP.ser2-tRNA + 18 EF-Tu.GTP.ser3-tRNA + 144 EF-Tu.GTP.serV-tRNA + 72 EF-Tu.GTP.thr1-tRNA + 108 EF-Tu.GTP.thr3-tRNA + 18 EF-Tu.GTP.thrU-tRNA + 144 EF-Tu.GTP.trpT-tRNA + 144 EF-Tu.GTP.tyr1-tRNA + 378 EF-Tu.GTP.val1-tRNA + 54 EF-Tu.GTP.val2-tRNA + 108 EF-Tu.GTP.val3-tRNA + 28260 mg2 + rib_ini_b2140_18 -> rib_70_elo1_b2140_18_cplx. tl_elo_b2140_18_rib1, no gene assigned.
- 5634 H2O + rib_70_elo1_b2140_18_cplx -> 5634 EF-G.GDP + 5634 EF-Tu.GDP + 414 ala1_tRNA + 90 ala2_tRNA + 252 arg1_tRNA + 18 argW_tRNA + 108 argX_tRNA + 216 asn1_tRNA + 288 asp1_tRNA + 108 cysT_tRNA + 18 fmet_tRNA + 216 gln1_tRNA + 126 gln2_tRNA + 396 glu1_tRNA + 324 gly1_tRNA + 18 glyT_tRNA + 72 glyU_tRNA + 11268 H+ + 108 hisR_tRNA + 324 ile1_tRNA + 252 leu1_tRNA + 126 leu2_tRNA + 90 leuU_tRNA + 18 leuW_tRNA + 108 leuZ_tRNA + 252 lys1_tRNA + 90 met1_tRNA + 28260 mg2 + 90 phe1_tRNA + 11268 Phosphate + 144 pro1_tRNA + 54 pro2_tRNA + 36 proL_tRNA + 36 proM_tRNA + rib_70_elo2_b2140_18_cplx + 36 ser1_tRNA + 36 ser2_tRNA + 18 ser3_tRNA + 144 serV_tRNA + 72 thr1_tRNA + 108 thr3_tRNA + 18 thrU_tRNA + 144 trpT_tRNA + 144 tyr1_tRNA + 378 val1_tRNA + 54 val2_tRNA + 108 val3_tRNA. tl_elo_b2140_18_rib2, no gene assigned.
- 314 EF-G.GTP + 23 EF-Tu.GTP.ala1-tRNA + 5 EF-Tu.GTP.ala2-tRNA + 14 EF-Tu.GTP.arg1-tRNA + EF-Tu.GTP.argW-tRNA + 6 EF-Tu.GTP.argX-tRNA + 12 EF-Tu.GTP.asn1-tRNA + 16 EF-Tu.GTP.asp1-tRNA + 6 EF-Tu.GTP.cysT-tRNA + 12 EF-Tu.GTP.gln1-tRNA + 7 EF-Tu.GTP.gln2-tRNA + 22 EF-Tu.GTP.glu1-tRNA + 18 EF-Tu.GTP.gly1-tRNA + EF-Tu.GTP.glyT-tRNA + 4 EF-Tu.GTP.glyU-tRNA + 6 EF-Tu.GTP.hisR-tRNA + 18 EF-Tu.GTP.ile1-tRNA + 14 EF-Tu.GTP.leu1-tRNA + 7 EF-Tu.GTP.leu2-tRNA + 6 EF-Tu.GTP.leuU-tRNA + EF-Tu.GTP.leuW-tRNA + 6 EF-Tu.GTP.leuZ-tRNA + 14 EF-Tu.GTP.lys1-tRNA + 5 EF-Tu.GTP.met1-tRNA + 5 EF-Tu.GTP.phe1-tRNA + 8 EF-Tu.GTP.pro1-tRNA + 3 EF-Tu.GTP.pro2-tRNA + 2 EF-Tu.GTP.proL-tRNA + 2 EF-Tu.GTP.proM-tRNA + 2 EF-Tu.GTP.ser1-tRNA + 2 EF-Tu.GTP.ser2-tRNA + EF-Tu.GTP.ser3-tRNA + 8 EF-Tu.GTP.serV-tRNA + 4 EF-Tu.GTP.thr1-tRNA + 6 EF-Tu.GTP.thr3-tRNA + EF-Tu.GTP.thrU-tRNA + 8 EF-Tu.GTP.trpT-tRNA + 8 EF-Tu.GTP.tyr1-tRNA + 21 EF-Tu.GTP.val1-tRNA + 3 EF-Tu.GTP.val2-tRNA + 6 EF-Tu.GTP.val3-tRNA + 1570 mg2 + rib_ini_b2140_1 -> rib_70_elo1_b2140_1_cplx. tl_elo_b2140_1_rib1, no gene assigned.
- 313 H2O + rib_70_elo1_b2140_1_cplx -> 313 EF-G.GDP + 313 EF-Tu.GDP + 23 ala1_tRNA + 5 ala2_tRNA + 14 arg1_tRNA + argW_tRNA + 6 argX_tRNA + 12 asn1_tRNA + 16 asp1_tRNA + 6 cysT_tRNA + fmet_tRNA + 12 gln1_tRNA + 7 gln2_tRNA + 22 glu1_tRNA + 18 gly1_tRNA + glyT_tRNA + 4 glyU_tRNA + 626 H+ + 6 hisR_tRNA + 18 ile1_tRNA + 14 leu1_tRNA + 7 leu2_tRNA + 5 leuU_tRNA + leuW_tRNA + 6 leuZ_tRNA + 14 lys1_tRNA + 5 met1_tRNA + 1570 mg2 + 5 phe1_tRNA + 626 Phosphate + 8 pro1_tRNA + 3 pro2_tRNA + 2 proL_tRNA + 2 proM_tRNA + rib_70_elo2_b2140_1_cplx + 2 ser1_tRNA + 2 ser2_tRNA + ser3_tRNA + 8 serV_tRNA + 4 thr1_tRNA + 6 thr3_tRNA + thrU_tRNA + 8 trpT_tRNA + 8 tyr1_tRNA + 21 val1_tRNA + 3 val2_tRNA + 6 val3_tRNA. tl_elo_b2140_1_rib2, no gene assigned.
- 2826 EF-G.GTP + 207 EF-Tu.GTP.ala1-tRNA + 45 EF-Tu.GTP.ala2-tRNA + 126 EF-Tu.GTP.arg1-tRNA + 9 EF-Tu.GTP.argW-tRNA + 54 EF-Tu.GTP.argX-tRNA + 108 EF-Tu.GTP.asn1-tRNA + 144 EF-Tu.GTP.asp1-tRNA + 54 EF-Tu.GTP.cysT-tRNA + 108 EF-Tu.GTP.gln1-tRNA + 63 EF-Tu.GTP.gln2-tRNA + 198 EF-Tu.GTP.glu1-tRNA + 162 EF-Tu.GTP.gly1-tRNA + 9 EF-Tu.GTP.glyT-tRNA + 36 EF-Tu.GTP.glyU-tRNA + 54 EF-Tu.GTP.hisR-tRNA + 162 EF-Tu.GTP.ile1-tRNA + 126 EF-Tu.GTP.leu1-tRNA + 63 EF-Tu.GTP.leu2-tRNA + 54 EF-Tu.GTP.leuU-tRNA + 9 EF-Tu.GTP.leuW-tRNA + 54 EF-Tu.GTP.leuZ-tRNA + 126 EF-Tu.GTP.lys1-tRNA + 45 EF-Tu.GTP.met1-tRNA + 45 EF-Tu.GTP.phe1-tRNA + 72 EF-Tu.GTP.pro1-tRNA + 27 EF-Tu.GTP.pro2-tRNA + 18 EF-Tu.GTP.proL-tRNA + 18 EF-Tu.GTP.proM-tRNA + 18 EF-Tu.GTP.ser1-tRNA + 18 EF-Tu.GTP.ser2-tRNA + 9 EF-Tu.GTP.ser3-tRNA + 72 EF-Tu.GTP.serV-tRNA + 36 EF-Tu.GTP.thr1-tRNA + 54 EF-Tu.GTP.thr3-tRNA + 9 EF-Tu.GTP.thrU-tRNA + 72 EF-Tu.GTP.trpT-tRNA + 72 EF-Tu.GTP.tyr1-tRNA + 189 EF-Tu.GTP.val1-tRNA + 27 EF-Tu.GTP.val2-tRNA + 54 EF-Tu.GTP.val3-tRNA + 14130 mg2 + rib_ini_b2140_9 -> rib_70_elo1_b2140_9_cplx. tl_elo_b2140_9_rib1, no gene assigned.
- 2817 H2O + rib_70_elo1_b2140_9_cplx -> 2817 EF-G.GDP + 2817 EF-Tu.GDP + 207 ala1_tRNA + 45 ala2_tRNA + 126 arg1_tRNA + 9 argW_tRNA + 54 argX_tRNA + 108 asn1_tRNA + 144 asp1_tRNA + 54 cysT_tRNA + 9 fmet_tRNA + 108 gln1_tRNA + 63 gln2_tRNA + 198 glu1_tRNA + 162 gly1_tRNA + 9 glyT_tRNA + 36 glyU_tRNA + 5634 H+ + 54 hisR_tRNA + 162 ile1_tRNA + 126 leu1_tRNA + 63 leu2_tRNA + 45 leuU_tRNA + 9 leuW_tRNA + 54 leuZ_tRNA + 126 lys1_tRNA + 45 met1_tRNA + 14130 mg2 + 45 phe1_tRNA + 5634 Phosphate + 72 pro1_tRNA + 27 pro2_tRNA + 18 proL_tRNA + 18 proM_tRNA + rib_70_elo2_b2140_9_cplx + 18 ser1_tRNA + 18 ser2_tRNA + 9 ser3_tRNA + 72 serV_tRNA + 36 thr1_tRNA + 54 thr3_tRNA + 9 thrU_tRNA + 72 trpT_tRNA + 72 tyr1_tRNA + 189 val1_tRNA + 27 val2_tRNA + 54 val3_tRNA. tl_elo_b2140_9_rib2, no gene assigned.
- 4981 EF-G.GTP + 629 EF-Tu.GTP.ala1-tRNA + 170 EF-Tu.GTP.ala2-tRNA + 187 EF-Tu.GTP.arg1-tRNA + 187 EF-Tu.GTP.asn1-tRNA + 289 EF-Tu.GTP.asp1-tRNA + 85 EF-Tu.GTP.cysT-tRNA + 119 EF-Tu.GTP.gln1-tRNA + 102 EF-Tu.GTP.gln2-tRNA + 221 EF-Tu.GTP.glu1-tRNA + 255 EF-Tu.GTP.gly1-tRNA + 34 EF-Tu.GTP.glyT-tRNA + 51 EF-Tu.GTP.glyU-tRNA + 153 EF-Tu.GTP.hisR-tRNA + 221 EF-Tu.GTP.ile1-tRNA + 357 EF-Tu.GTP.leu1-tRNA + 136 EF-Tu.GTP.leu2-tRNA + 136 EF-Tu.GTP.leuU-tRNA + 17 EF-Tu.GTP.leuW-tRNA + 17 EF-Tu.GTP.leuZ-tRNA + 170 EF-Tu.GTP.lys1-tRNA + 85 EF-Tu.GTP.met1-tRNA + 187 EF-Tu.GTP.phe1-tRNA + 119 EF-Tu.GTP.pro1-tRNA + 51 EF-Tu.GTP.pro2-tRNA + 17 EF-Tu.GTP.proL-tRNA + 85 EF-Tu.GTP.proM-tRNA + 17 EF-Tu.GTP.ser1-tRNA + 34 EF-Tu.GTP.ser2-tRNA + 68 EF-Tu.GTP.ser3-tRNA + 17 EF-Tu.GTP.serT-tRNA + 187 EF-Tu.GTP.serV-tRNA + 102 EF-Tu.GTP.thr1-tRNA + 17 EF-Tu.GTP.thr2-tRNA + 102 EF-Tu.GTP.thr3-tRNA + 17 EF-Tu.GTP.thrU-tRNA + 51 EF-Tu.GTP.trpT-tRNA + 153 EF-Tu.GTP.tyr1-tRNA + 34 EF-Tu.GTP.val1-tRNA + 34 EF-Tu.GTP.val2-tRNA + 68 EF-Tu.GTP.val3-tRNA + 24905 mg2 + rib_ini_b2143_17 -> rib_70_elo1_b2143_17_cplx. tl_elo_b2143_17_rib1, no gene assigned.
- 4964 H2O + rib_70_elo1_b2143_17_cplx -> 4964 EF-G.GDP + 4964 EF-Tu.GDP + 612 ala1_tRNA + 170 ala2_tRNA + 187 arg1_tRNA + 187 asn1_tRNA + 289 asp1_tRNA + 85 cysT_tRNA + 17 fmet_tRNA + 119 gln1_tRNA + 102 gln2_tRNA + 221 glu1_tRNA + 255 gly1_tRNA + 34 glyT_tRNA + 51 glyU_tRNA + 9928 H+ + 153 hisR_tRNA + 221 ile1_tRNA + 357 leu1_tRNA + 136 leu2_tRNA + 136 leuU_tRNA + 17 leuW_tRNA + 17 leuZ_tRNA + 170 lys1_tRNA + 85 met1_tRNA + 24905 mg2 + 187 phe1_tRNA + 9928 Phosphate + 119 pro1_tRNA + 51 pro2_tRNA + 17 proL_tRNA + 85 proM_tRNA + rib_70_elo2_b2143_17_cplx + 17 ser1_tRNA + 34 ser2_tRNA + 68 ser3_tRNA + 17 serT_tRNA + 187 serV_tRNA + 102 thr1_tRNA + 17 thr2_tRNA + 102 thr3_tRNA + 17 thrU_tRNA + 51 trpT_tRNA + 153 tyr1_tRNA + 34 val1_tRNA + 34 val2_tRNA + 68 val3_tRNA. tl_elo_b2143_17_rib2, no gene assigned.
- 293 EF-G.GTP + 37 EF-Tu.GTP.ala1-tRNA + 10 EF-Tu.GTP.ala2-tRNA + 11 EF-Tu.GTP.arg1-tRNA + 11 EF-Tu.GTP.asn1-tRNA + 17 EF-Tu.GTP.asp1-tRNA + 5 EF-Tu.GTP.cysT-tRNA + 7 EF-Tu.GTP.gln1-tRNA + 6 EF-Tu.GTP.gln2-tRNA + 13 EF-Tu.GTP.glu1-tRNA + 15 EF-Tu.GTP.gly1-tRNA + 2 EF-Tu.GTP.glyT-tRNA + 3 EF-Tu.GTP.glyU-tRNA + 9 EF-Tu.GTP.hisR-tRNA + 13 EF-Tu.GTP.ile1-tRNA + 21 EF-Tu.GTP.leu1-tRNA + 8 EF-Tu.GTP.leu2-tRNA + 8 EF-Tu.GTP.leuU-tRNA + EF-Tu.GTP.leuW-tRNA + EF-Tu.GTP.leuZ-tRNA + 10 EF-Tu.GTP.lys1-tRNA + 5 EF-Tu.GTP.met1-tRNA + 11 EF-Tu.GTP.phe1-tRNA + 7 EF-Tu.GTP.pro1-tRNA + 3 EF-Tu.GTP.pro2-tRNA + EF-Tu.GTP.proL-tRNA + 5 EF-Tu.GTP.proM-tRNA + EF-Tu.GTP.ser1-tRNA + 2 EF-Tu.GTP.ser2-tRNA + 4 EF-Tu.GTP.ser3-tRNA + EF-Tu.GTP.serT-tRNA + 11 EF-Tu.GTP.serV-tRNA + 6 EF-Tu.GTP.thr1-tRNA + EF-Tu.GTP.thr2-tRNA + 6 EF-Tu.GTP.thr3-tRNA + EF-Tu.GTP.thrU-tRNA + 3 EF-Tu.GTP.trpT-tRNA + 9 EF-Tu.GTP.tyr1-tRNA + 2 EF-Tu.GTP.val1-tRNA + 2 EF-Tu.GTP.val2-tRNA + 4 EF-Tu.GTP.val3-tRNA + 1465 mg2 + rib_ini_b2143_1 -> rib_70_elo1_b2143_1_cplx. tl_elo_b2143_1_rib1, no gene assigned.
- 292 H2O + rib_70_elo1_b2143_1_cplx -> 292 EF-G.GDP + 292 EF-Tu.GDP + 36 ala1_tRNA + 10 ala2_tRNA + 11 arg1_tRNA + 11 asn1_tRNA + 17 asp1_tRNA + 5 cysT_tRNA + fmet_tRNA + 7 gln1_tRNA + 6 gln2_tRNA + 13 glu1_tRNA + 15 gly1_tRNA + 2 glyT_tRNA + 3 glyU_tRNA + 584 H+ + 9 hisR_tRNA + 13 ile1_tRNA + 21 leu1_tRNA + 8 leu2_tRNA + 8 leuU_tRNA + leuW_tRNA + leuZ_tRNA + 10 lys1_tRNA + 5 met1_tRNA + 1465 mg2 + 11 phe1_tRNA + 584 Phosphate + 7 pro1_tRNA + 3 pro2_tRNA + proL_tRNA + 5 proM_tRNA + rib_70_elo2_b2143_1_cplx + ser1_tRNA + 2 ser2_tRNA + 4 ser3_tRNA + serT_tRNA + 11 serV_tRNA + 6 thr1_tRNA + thr2_tRNA + 6 thr3_tRNA + thrU_tRNA + 3 trpT_tRNA + 9 tyr1_tRNA + 2 val1_tRNA + 2 val2_tRNA + 4 val3_tRNA. tl_elo_b2143_1_rib2, no gene assigned.
- 2344 EF-G.GTP + 296 EF-Tu.GTP.ala1-tRNA + 80 EF-Tu.GTP.ala2-tRNA + 88 EF-Tu.GTP.arg1-tRNA + 88 EF-Tu.GTP.asn1-tRNA + 136 EF-Tu.GTP.asp1-tRNA + 40 EF-Tu.GTP.cysT-tRNA + 56 EF-Tu.GTP.gln1-tRNA + 48 EF-Tu.GTP.gln2-tRNA + 104 EF-Tu.GTP.glu1-tRNA + 120 EF-Tu.GTP.gly1-tRNA + 16 EF-Tu.GTP.glyT-tRNA + 24 EF-Tu.GTP.glyU-tRNA + 72 EF-Tu.GTP.hisR-tRNA + 104 EF-Tu.GTP.ile1-tRNA + 168 EF-Tu.GTP.leu1-tRNA + 64 EF-Tu.GTP.leu2-tRNA + 64 EF-Tu.GTP.leuU-tRNA + 8 EF-Tu.GTP.leuW-tRNA + 8 EF-Tu.GTP.leuZ-tRNA + 80 EF-Tu.GTP.lys1-tRNA + 40 EF-Tu.GTP.met1-tRNA + 88 EF-Tu.GTP.phe1-tRNA + 56 EF-Tu.GTP.pro1-tRNA + 24 EF-Tu.GTP.pro2-tRNA + 8 EF-Tu.GTP.proL-tRNA + 40 EF-Tu.GTP.proM-tRNA + 8 EF-Tu.GTP.ser1-tRNA + 16 EF-Tu.GTP.ser2-tRNA + 32 EF-Tu.GTP.ser3-tRNA + 8 EF-Tu.GTP.serT-tRNA + 88 EF-Tu.GTP.serV-tRNA + 48 EF-Tu.GTP.thr1-tRNA + 8 EF-Tu.GTP.thr2-tRNA + 48 EF-Tu.GTP.thr3-tRNA + 8 EF-Tu.GTP.thrU-tRNA + 24 EF-Tu.GTP.trpT-tRNA + 72 EF-Tu.GTP.tyr1-tRNA + 16 EF-Tu.GTP.val1-tRNA + 16 EF-Tu.GTP.val2-tRNA + 32 EF-Tu.GTP.val3-tRNA + 11720 mg2 + rib_ini_b2143_8 -> rib_70_elo1_b2143_8_cplx. tl_elo_b2143_8_rib1, no gene assigned.
- 2336 H2O + rib_70_elo1_b2143_8_cplx -> 2336 EF-G.GDP + 2336 EF-Tu.GDP + 288 ala1_tRNA + 80 ala2_tRNA + 88 arg1_tRNA + 88 asn1_tRNA + 136 asp1_tRNA + 40 cysT_tRNA + 8 fmet_tRNA + 56 gln1_tRNA + 48 gln2_tRNA + 104 glu1_tRNA + 120 gly1_tRNA + 16 glyT_tRNA + 24 glyU_tRNA + 4672 H+ + 72 hisR_tRNA + 104 ile1_tRNA + 168 leu1_tRNA + 64 leu2_tRNA + 64 leuU_tRNA + 8 leuW_tRNA + 8 leuZ_tRNA + 80 lys1_tRNA + 40 met1_tRNA + 11720 mg2 + 88 phe1_tRNA + 4672 Phosphate + 56 pro1_tRNA + 24 pro2_tRNA + 8 proL_tRNA + 40 proM_tRNA + rib_70_elo2_b2143_8_cplx + 8 ser1_tRNA + 16 ser2_tRNA + 32 ser3_tRNA + 8 serT_tRNA + 88 serV_tRNA + 48 thr1_tRNA + 8 thr2_tRNA + 48 thr3_tRNA + 8 thrU_tRNA + 24 trpT_tRNA + 72 tyr1_tRNA + 16 val1_tRNA + 16 val2_tRNA + 32 val3_tRNA. tl_elo_b2143_8_rib2, no gene assigned.
- 6365 EF-G.GTP + 532 EF-Tu.GTP.ala1-tRNA + 133 EF-Tu.GTP.ala2-tRNA + 114 EF-Tu.GTP.arg1-tRNA + 323 EF-Tu.GTP.asn1-tRNA + 133 EF-Tu.GTP.asp1-tRNA + 38 EF-Tu.GTP.cysT-tRNA + 133 EF-Tu.GTP.gln1-tRNA + 95 EF-Tu.GTP.glu1-tRNA + 532 EF-Tu.GTP.gly1-tRNA + 19 EF-Tu.GTP.glyT-tRNA + 171 EF-Tu.GTP.glyU-tRNA + 741 EF-Tu.GTP.ile1-tRNA + 285 EF-Tu.GTP.leu1-tRNA + 133 EF-Tu.GTP.leu2-tRNA + 190 EF-Tu.GTP.leuU-tRNA + 133 EF-Tu.GTP.leuZ-tRNA + 209 EF-Tu.GTP.lys1-tRNA + 133 EF-Tu.GTP.met1-tRNA + 399 EF-Tu.GTP.phe1-tRNA + 76 EF-Tu.GTP.pro1-tRNA + 57 EF-Tu.GTP.proM-tRNA + 19 EF-Tu.GTP.ser1-tRNA + 133 EF-Tu.GTP.ser2-tRNA + 76 EF-Tu.GTP.ser3-tRNA + 38 EF-Tu.GTP.serT-tRNA + 133 EF-Tu.GTP.serV-tRNA + 190 EF-Tu.GTP.thr1-tRNA + 19 EF-Tu.GTP.thr2-tRNA + 114 EF-Tu.GTP.thr3-tRNA + 38 EF-Tu.GTP.thrU-tRNA + 57 EF-Tu.GTP.trpT-tRNA + 304 EF-Tu.GTP.tyr1-tRNA + 418 EF-Tu.GTP.val1-tRNA + 190 EF-Tu.GTP.val2-tRNA + 57 EF-Tu.GTP.val3-tRNA + 31825 mg2 + rib_ini_b2148_19 -> rib_70_elo1_b2148_19_cplx. tl_elo_b2148_19_rib1, no gene assigned.
- 6346 H2O + rib_70_elo1_b2148_19_cplx -> 6346 EF-G.GDP + 6346 EF-Tu.GDP + 532 ala1_tRNA + 133 ala2_tRNA + 114 arg1_tRNA + 323 asn1_tRNA + 133 asp1_tRNA + 38 cysT_tRNA + 19 fmet_tRNA + 133 gln1_tRNA + 95 glu1_tRNA + 532 gly1_tRNA + 19 glyT_tRNA + 171 glyU_tRNA + 12692 H+ + 741 ile1_tRNA + 285 leu1_tRNA + 133 leu2_tRNA + 190 leuU_tRNA + 133 leuZ_tRNA + 190 lys1_tRNA + 133 met1_tRNA + 31825 mg2 + 399 phe1_tRNA + 12692 Phosphate + 76 pro1_tRNA + 57 proM_tRNA + rib_70_elo2_b2148_19_cplx + 19 ser1_tRNA + 133 ser2_tRNA + 76 ser3_tRNA + 38 serT_tRNA + 133 serV_tRNA + 190 thr1_tRNA + 19 thr2_tRNA + 114 thr3_tRNA + 38 thrU_tRNA + 57 trpT_tRNA + 304 tyr1_tRNA + 418 val1_tRNA + 190 val2_tRNA + 57 val3_tRNA. tl_elo_b2148_19_rib2, no gene assigned.
- 335 EF-G.GTP + 28 EF-Tu.GTP.ala1-tRNA + 7 EF-Tu.GTP.ala2-tRNA + 6 EF-Tu.GTP.arg1-tRNA + 17 EF-Tu.GTP.asn1-tRNA + 7 EF-Tu.GTP.asp1-tRNA + 2 EF-Tu.GTP.cysT-tRNA + 7 EF-Tu.GTP.gln1-tRNA + 5 EF-Tu.GTP.glu1-tRNA + 28 EF-Tu.GTP.gly1-tRNA + EF-Tu.GTP.glyT-tRNA + 9 EF-Tu.GTP.glyU-tRNA + 39 EF-Tu.GTP.ile1-tRNA + 15 EF-Tu.GTP.leu1-tRNA + 7 EF-Tu.GTP.leu2-tRNA + 10 EF-Tu.GTP.leuU-tRNA + 7 EF-Tu.GTP.leuZ-tRNA + 11 EF-Tu.GTP.lys1-tRNA + 7 EF-Tu.GTP.met1-tRNA + 21 EF-Tu.GTP.phe1-tRNA + 4 EF-Tu.GTP.pro1-tRNA + 3 EF-Tu.GTP.proM-tRNA + EF-Tu.GTP.ser1-tRNA + 7 EF-Tu.GTP.ser2-tRNA + 4 EF-Tu.GTP.ser3-tRNA + 2 EF-Tu.GTP.serT-tRNA + 7 EF-Tu.GTP.serV-tRNA + 10 EF-Tu.GTP.thr1-tRNA + EF-Tu.GTP.thr2-tRNA + 6 EF-Tu.GTP.thr3-tRNA + 2 EF-Tu.GTP.thrU-tRNA + 3 EF-Tu.GTP.trpT-tRNA + 16 EF-Tu.GTP.tyr1-tRNA + 22 EF-Tu.GTP.val1-tRNA + 10 EF-Tu.GTP.val2-tRNA + 3 EF-Tu.GTP.val3-tRNA + 1675 mg2 + rib_ini_b2148_1 -> rib_70_elo1_b2148_1_cplx. tl_elo_b2148_1_rib1, no gene assigned.
- 334 H2O + rib_70_elo1_b2148_1_cplx -> 334 EF-G.GDP + 334 EF-Tu.GDP + 28 ala1_tRNA + 7 ala2_tRNA + 6 arg1_tRNA + 17 asn1_tRNA + 7 asp1_tRNA + 2 cysT_tRNA + fmet_tRNA + 7 gln1_tRNA + 5 glu1_tRNA + 28 gly1_tRNA + glyT_tRNA + 9 glyU_tRNA + 668 H+ + 39 ile1_tRNA + 15 leu1_tRNA + 7 leu2_tRNA + 10 leuU_tRNA + 7 leuZ_tRNA + 10 lys1_tRNA + 7 met1_tRNA + 1675 mg2 + 21 phe1_tRNA + 668 Phosphate + 4 pro1_tRNA + 3 proM_tRNA + rib_70_elo2_b2148_1_cplx + ser1_tRNA + 7 ser2_tRNA + 4 ser3_tRNA + 2 serT_tRNA + 7 serV_tRNA + 10 thr1_tRNA + thr2_tRNA + 6 thr3_tRNA + 2 thrU_tRNA + 3 trpT_tRNA + 16 tyr1_tRNA + 22 val1_tRNA + 10 val2_tRNA + 3 val3_tRNA. tl_elo_b2148_1_rib2, no gene assigned.
- 3015 EF-G.GTP + 252 EF-Tu.GTP.ala1-tRNA + 63 EF-Tu.GTP.ala2-tRNA + 54 EF-Tu.GTP.arg1-tRNA + 153 EF-Tu.GTP.asn1-tRNA + 63 EF-Tu.GTP.asp1-tRNA + 18 EF-Tu.GTP.cysT-tRNA + 63 EF-Tu.GTP.gln1-tRNA + 45 EF-Tu.GTP.glu1-tRNA + 252 EF-Tu.GTP.gly1-tRNA + 9 EF-Tu.GTP.glyT-tRNA + 81 EF-Tu.GTP.glyU-tRNA + 351 EF-Tu.GTP.ile1-tRNA + 135 EF-Tu.GTP.leu1-tRNA + 63 EF-Tu.GTP.leu2-tRNA + 90 EF-Tu.GTP.leuU-tRNA + 63 EF-Tu.GTP.leuZ-tRNA + 99 EF-Tu.GTP.lys1-tRNA + 63 EF-Tu.GTP.met1-tRNA + 189 EF-Tu.GTP.phe1-tRNA + 36 EF-Tu.GTP.pro1-tRNA + 27 EF-Tu.GTP.proM-tRNA + 9 EF-Tu.GTP.ser1-tRNA + 63 EF-Tu.GTP.ser2-tRNA + 36 EF-Tu.GTP.ser3-tRNA + 18 EF-Tu.GTP.serT-tRNA + 63 EF-Tu.GTP.serV-tRNA + 90 EF-Tu.GTP.thr1-tRNA + 9 EF-Tu.GTP.thr2-tRNA + 54 EF-Tu.GTP.thr3-tRNA + 18 EF-Tu.GTP.thrU-tRNA + 27 EF-Tu.GTP.trpT-tRNA + 144 EF-Tu.GTP.tyr1-tRNA + 198 EF-Tu.GTP.val1-tRNA + 90 EF-Tu.GTP.val2-tRNA + 27 EF-Tu.GTP.val3-tRNA + 15075 mg2 + rib_ini_b2148_9 -> rib_70_elo1_b2148_9_cplx. tl_elo_b2148_9_rib1, no gene assigned.
- 3006 H2O + rib_70_elo1_b2148_9_cplx -> 3006 EF-G.GDP + 3006 EF-Tu.GDP + 252 ala1_tRNA + 63 ala2_tRNA + 54 arg1_tRNA + 153 asn1_tRNA + 63 asp1_tRNA + 18 cysT_tRNA + 9 fmet_tRNA + 63 gln1_tRNA + 45 glu1_tRNA + 252 gly1_tRNA + 9 glyT_tRNA + 81 glyU_tRNA + 6012 H+ + 351 ile1_tRNA + 135 leu1_tRNA + 63 leu2_tRNA + 90 leuU_tRNA + 63 leuZ_tRNA + 90 lys1_tRNA + 63 met1_tRNA + 15075 mg2 + 189 phe1_tRNA + 6012 Phosphate + 36 pro1_tRNA + 27 proM_tRNA + rib_70_elo2_b2148_9_cplx + 9 ser1_tRNA + 63 ser2_tRNA + 36 ser3_tRNA + 18 serT_tRNA + 63 serV_tRNA + 90 thr1_tRNA + 9 thr2_tRNA + 54 thr3_tRNA + 18 thrU_tRNA + 27 trpT_tRNA + 144 tyr1_tRNA + 198 val1_tRNA + 90 val2_tRNA + 27 val3_tRNA. tl_elo_b2148_9_rib2, no gene assigned.
- 7070 EF-G.GTP + 210 EF-Tu.GTP.ala1-tRNA + 126 EF-Tu.GTP.ala2-tRNA + 308 EF-Tu.GTP.arg1-tRNA + 56 EF-Tu.GTP.argX-tRNA + 350 EF-Tu.GTP.asn1-tRNA + 364 EF-Tu.GTP.asp1-tRNA + 42 EF-Tu.GTP.cysT-tRNA + 168 EF-Tu.GTP.gln1-tRNA + 98 EF-Tu.GTP.gln2-tRNA + 476 EF-Tu.GTP.glu1-tRNA + 392 EF-Tu.GTP.gly1-tRNA + 70 EF-Tu.GTP.glyT-tRNA + 126 EF-Tu.GTP.glyU-tRNA + 168 EF-Tu.GTP.hisR-tRNA + 644 EF-Tu.GTP.ile1-tRNA + 56 EF-Tu.GTP.ile2-tRNA + 252 EF-Tu.GTP.leu1-tRNA + 84 EF-Tu.GTP.leu2-tRNA + 126 EF-Tu.GTP.leuU-tRNA + 28 EF-Tu.GTP.leuW-tRNA + 238 EF-Tu.GTP.leuZ-tRNA + 476 EF-Tu.GTP.lys1-tRNA + 266 EF-Tu.GTP.met1-tRNA + 210 EF-Tu.GTP.phe1-tRNA + 112 EF-Tu.GTP.pro1-tRNA + 42 EF-Tu.GTP.pro2-tRNA + 14 EF-Tu.GTP.proL-tRNA + 28 EF-Tu.GTP.proM-tRNA + 140 EF-Tu.GTP.ser1-tRNA + 84 EF-Tu.GTP.ser2-tRNA + 182 EF-Tu.GTP.ser3-tRNA + 42 EF-Tu.GTP.serT-tRNA + 56 EF-Tu.GTP.serV-tRNA + 126 EF-Tu.GTP.thr1-tRNA + 56 EF-Tu.GTP.thr2-tRNA + 154 EF-Tu.GTP.thr3-tRNA + 84 EF-Tu.GTP.thrU-tRNA + 56 EF-Tu.GTP.trpT-tRNA + 140 EF-Tu.GTP.tyr1-tRNA + 154 EF-Tu.GTP.val1-tRNA + 140 EF-Tu.GTP.val2-tRNA + 126 EF-Tu.GTP.val3-tRNA + 35350 mg2 + rib_ini_b2149_14 -> rib_70_elo1_b2149_14_cplx. tl_elo_b2149_14_rib1, no gene assigned.
- 7056 H2O + rib_70_elo1_b2149_14_cplx -> 7056 EF-G.GDP + 7056 EF-Tu.GDP + 210 ala1_tRNA + 126 ala2_tRNA + 308 arg1_tRNA + 56 argX_tRNA + 350 asn1_tRNA + 364 asp1_tRNA + 42 cysT_tRNA + 14 fmet_tRNA + 168 gln1_tRNA + 98 gln2_tRNA + 476 glu1_tRNA + 392 gly1_tRNA + 70 glyT_tRNA + 126 glyU_tRNA + 14112 H+ + 168 hisR_tRNA + 644 ile1_tRNA + 56 ile2_tRNA + 252 leu1_tRNA + 84 leu2_tRNA + 112 leuU_tRNA + 28 leuW_tRNA + 238 leuZ_tRNA + 476 lys1_tRNA + 266 met1_tRNA + 35350 mg2 + 210 phe1_tRNA + 14112 Phosphate + 112 pro1_tRNA + 42 pro2_tRNA + 14 proL_tRNA + 28 proM_tRNA + rib_70_elo2_b2149_14_cplx + 140 ser1_tRNA + 84 ser2_tRNA + 182 ser3_tRNA + 42 serT_tRNA + 56 serV_tRNA + 126 thr1_tRNA + 56 thr2_tRNA + 154 thr3_tRNA + 84 thrU_tRNA + 56 trpT_tRNA + 140 tyr1_tRNA + 154 val1_tRNA + 140 val2_tRNA + 126 val3_tRNA. tl_elo_b2149_14_rib2, no gene assigned.
- 505 EF-G.GTP + 15 EF-Tu.GTP.ala1-tRNA + 9 EF-Tu.GTP.ala2-tRNA + 22 EF-Tu.GTP.arg1-tRNA + 4 EF-Tu.GTP.argX-tRNA + 25 EF-Tu.GTP.asn1-tRNA + 26 EF-Tu.GTP.asp1-tRNA + 3 EF-Tu.GTP.cysT-tRNA + 12 EF-Tu.GTP.gln1-tRNA + 7 EF-Tu.GTP.gln2-tRNA + 34 EF-Tu.GTP.glu1-tRNA + 28 EF-Tu.GTP.gly1-tRNA + 5 EF-Tu.GTP.glyT-tRNA + 9 EF-Tu.GTP.glyU-tRNA + 12 EF-Tu.GTP.hisR-tRNA + 46 EF-Tu.GTP.ile1-tRNA + 4 EF-Tu.GTP.ile2-tRNA + 18 EF-Tu.GTP.leu1-tRNA + 6 EF-Tu.GTP.leu2-tRNA + 9 EF-Tu.GTP.leuU-tRNA + 2 EF-Tu.GTP.leuW-tRNA + 17 EF-Tu.GTP.leuZ-tRNA + 34 EF-Tu.GTP.lys1-tRNA + 19 EF-Tu.GTP.met1-tRNA + 15 EF-Tu.GTP.phe1-tRNA + 8 EF-Tu.GTP.pro1-tRNA + 3 EF-Tu.GTP.pro2-tRNA + EF-Tu.GTP.proL-tRNA + 2 EF-Tu.GTP.proM-tRNA + 10 EF-Tu.GTP.ser1-tRNA + 6 EF-Tu.GTP.ser2-tRNA + 13 EF-Tu.GTP.ser3-tRNA + 3 EF-Tu.GTP.serT-tRNA + 4 EF-Tu.GTP.serV-tRNA + 9 EF-Tu.GTP.thr1-tRNA + 4 EF-Tu.GTP.thr2-tRNA + 11 EF-Tu.GTP.thr3-tRNA + 6 EF-Tu.GTP.thrU-tRNA + 4 EF-Tu.GTP.trpT-tRNA + 10 EF-Tu.GTP.tyr1-tRNA + 11 EF-Tu.GTP.val1-tRNA + 10 EF-Tu.GTP.val2-tRNA + 9 EF-Tu.GTP.val3-tRNA + 2525 mg2 + rib_ini_b2149_1 -> rib_70_elo1_b2149_1_cplx. tl_elo_b2149_1_rib1, no gene assigned.
- 504 H2O + rib_70_elo1_b2149_1_cplx -> 504 EF-G.GDP + 504 EF-Tu.GDP + 15 ala1_tRNA + 9 ala2_tRNA + 22 arg1_tRNA + 4 argX_tRNA + 25 asn1_tRNA + 26 asp1_tRNA + 3 cysT_tRNA + fmet_tRNA + 12 gln1_tRNA + 7 gln2_tRNA + 34 glu1_tRNA + 28 gly1_tRNA + 5 glyT_tRNA + 9 glyU_tRNA + 1008 H+ + 12 hisR_tRNA + 46 ile1_tRNA + 4 ile2_tRNA + 18 leu1_tRNA + 6 leu2_tRNA + 8 leuU_tRNA + 2 leuW_tRNA + 17 leuZ_tRNA + 34 lys1_tRNA + 19 met1_tRNA + 2525 mg2 + 15 phe1_tRNA + 1008 Phosphate + 8 pro1_tRNA + 3 pro2_tRNA + proL_tRNA + 2 proM_tRNA + rib_70_elo2_b2149_1_cplx + 10 ser1_tRNA + 6 ser2_tRNA + 13 ser3_tRNA + 3 serT_tRNA + 4 serV_tRNA + 9 thr1_tRNA + 4 thr2_tRNA + 11 thr3_tRNA + 6 thrU_tRNA + 4 trpT_tRNA + 10 tyr1_tRNA + 11 val1_tRNA + 10 val2_tRNA + 9 val3_tRNA. tl_elo_b2149_1_rib2, no gene assigned.
- 14645 EF-G.GTP + 435 EF-Tu.GTP.ala1-tRNA + 261 EF-Tu.GTP.ala2-tRNA + 638 EF-Tu.GTP.arg1-tRNA + 116 EF-Tu.GTP.argX-tRNA + 725 EF-Tu.GTP.asn1-tRNA + 754 EF-Tu.GTP.asp1-tRNA + 87 EF-Tu.GTP.cysT-tRNA + 348 EF-Tu.GTP.gln1-tRNA + 203 EF-Tu.GTP.gln2-tRNA + 986 EF-Tu.GTP.glu1-tRNA + 812 EF-Tu.GTP.gly1-tRNA + 145 EF-Tu.GTP.glyT-tRNA + 261 EF-Tu.GTP.glyU-tRNA + 348 EF-Tu.GTP.hisR-tRNA + 1334 EF-Tu.GTP.ile1-tRNA + 116 EF-Tu.GTP.ile2-tRNA + 522 EF-Tu.GTP.leu1-tRNA + 174 EF-Tu.GTP.leu2-tRNA + 261 EF-Tu.GTP.leuU-tRNA + 58 EF-Tu.GTP.leuW-tRNA + 493 EF-Tu.GTP.leuZ-tRNA + 986 EF-Tu.GTP.lys1-tRNA + 551 EF-Tu.GTP.met1-tRNA + 435 EF-Tu.GTP.phe1-tRNA + 232 EF-Tu.GTP.pro1-tRNA + 87 EF-Tu.GTP.pro2-tRNA + 29 EF-Tu.GTP.proL-tRNA + 58 EF-Tu.GTP.proM-tRNA + 290 EF-Tu.GTP.ser1-tRNA + 174 EF-Tu.GTP.ser2-tRNA + 377 EF-Tu.GTP.ser3-tRNA + 87 EF-Tu.GTP.serT-tRNA + 116 EF-Tu.GTP.serV-tRNA + 261 EF-Tu.GTP.thr1-tRNA + 116 EF-Tu.GTP.thr2-tRNA + 319 EF-Tu.GTP.thr3-tRNA + 174 EF-Tu.GTP.thrU-tRNA + 116 EF-Tu.GTP.trpT-tRNA + 290 EF-Tu.GTP.tyr1-tRNA + 319 EF-Tu.GTP.val1-tRNA + 290 EF-Tu.GTP.val2-tRNA + 261 EF-Tu.GTP.val3-tRNA + 73225 mg2 + rib_ini_b2149_29 -> rib_70_elo1_b2149_29_cplx. tl_elo_b2149_29_rib1, no gene assigned.
- 14616 H2O + rib_70_elo1_b2149_29_cplx -> 14616 EF-G.GDP + 14616 EF-Tu.GDP + 435 ala1_tRNA + 261 ala2_tRNA + 638 arg1_tRNA + 116 argX_tRNA + 725 asn1_tRNA + 754 asp1_tRNA + 87 cysT_tRNA + 29 fmet_tRNA + 348 gln1_tRNA + 203 gln2_tRNA + 986 glu1_tRNA + 812 gly1_tRNA + 145 glyT_tRNA + 261 glyU_tRNA + 29232 H+ + 348 hisR_tRNA + 1334 ile1_tRNA + 116 ile2_tRNA + 522 leu1_tRNA + 174 leu2_tRNA + 232 leuU_tRNA + 58 leuW_tRNA + 493 leuZ_tRNA + 986 lys1_tRNA + 551 met1_tRNA + 73225 mg2 + 435 phe1_tRNA + 29232 Phosphate + 232 pro1_tRNA + 87 pro2_tRNA + 29 proL_tRNA + 58 proM_tRNA + rib_70_elo2_b2149_29_cplx + 290 ser1_tRNA + 174 ser2_tRNA + 377 ser3_tRNA + 87 serT_tRNA + 116 serV_tRNA + 261 thr1_tRNA + 116 thr2_tRNA + 319 thr3_tRNA + 174 thrU_tRNA + 116 trpT_tRNA + 290 tyr1_tRNA + 319 val1_tRNA + 290 val2_tRNA + 261 val3_tRNA. tl_elo_b2149_29_rib2, no gene assigned.
- 6289 EF-G.GTP + 779 EF-Tu.GTP.ala1-tRNA + 152 EF-Tu.GTP.ala2-tRNA + 114 EF-Tu.GTP.arg1-tRNA + 437 EF-Tu.GTP.asn1-tRNA + 589 EF-Tu.GTP.asp1-tRNA + 228 EF-Tu.GTP.gln1-tRNA + 57 EF-Tu.GTP.gln2-tRNA + 228 EF-Tu.GTP.glu1-tRNA + 380 EF-Tu.GTP.gly1-tRNA + 38 EF-Tu.GTP.glyU-tRNA + 76 EF-Tu.GTP.hisR-tRNA + 304 EF-Tu.GTP.ile1-tRNA + 380 EF-Tu.GTP.leu1-tRNA + 57 EF-Tu.GTP.leu2-tRNA + 76 EF-Tu.GTP.leuZ-tRNA + 627 EF-Tu.GTP.lys1-tRNA + 152 EF-Tu.GTP.met1-tRNA + 152 EF-Tu.GTP.phe1-tRNA + 133 EF-Tu.GTP.pro1-tRNA + 19 EF-Tu.GTP.pro2-tRNA + 38 EF-Tu.GTP.proM-tRNA + 95 EF-Tu.GTP.ser1-tRNA + 95 EF-Tu.GTP.ser2-tRNA + 76 EF-Tu.GTP.serV-tRNA + 133 EF-Tu.GTP.thr1-tRNA + 76 EF-Tu.GTP.thr2-tRNA + 19 EF-Tu.GTP.thr3-tRNA + 19 EF-Tu.GTP.thrU-tRNA + 95 EF-Tu.GTP.trpT-tRNA + 133 EF-Tu.GTP.tyr1-tRNA + 361 EF-Tu.GTP.val1-tRNA + 38 EF-Tu.GTP.val2-tRNA + 133 EF-Tu.GTP.val3-tRNA + 31445 mg2 + rib_ini_b2150_19 -> rib_70_elo1_b2150_19_cplx. tl_elo_b2150_19_rib1, no gene assigned.
- 6270 H2O + rib_70_elo1_b2150_19_cplx -> 6270 EF-G.GDP + 6270 EF-Tu.GDP + 779 ala1_tRNA + 152 ala2_tRNA + 114 arg1_tRNA + 437 asn1_tRNA + 589 asp1_tRNA + 19 fmet_tRNA + 228 gln1_tRNA + 57 gln2_tRNA + 228 glu1_tRNA + 380 gly1_tRNA + 38 glyU_tRNA + 12540 H+ + 76 hisR_tRNA + 304 ile1_tRNA + 380 leu1_tRNA + 57 leu2_tRNA + 76 leuZ_tRNA + 608 lys1_tRNA + 152 met1_tRNA + 31445 mg2 + 152 phe1_tRNA + 12540 Phosphate + 133 pro1_tRNA + 19 pro2_tRNA + 38 proM_tRNA + rib_70_elo2_b2150_19_cplx + 95 ser1_tRNA + 95 ser2_tRNA + 76 serV_tRNA + 133 thr1_tRNA + 76 thr2_tRNA + 19 thr3_tRNA + 19 thrU_tRNA + 95 trpT_tRNA + 133 tyr1_tRNA + 361 val1_tRNA + 38 val2_tRNA + 133 val3_tRNA. tl_elo_b2150_19_rib2, no gene assigned.
- 331 EF-G.GTP + 41 EF-Tu.GTP.ala1-tRNA + 8 EF-Tu.GTP.ala2-tRNA + 6 EF-Tu.GTP.arg1-tRNA + 23 EF-Tu.GTP.asn1-tRNA + 31 EF-Tu.GTP.asp1-tRNA + 12 EF-Tu.GTP.gln1-tRNA + 3 EF-Tu.GTP.gln2-tRNA + 12 EF-Tu.GTP.glu1-tRNA + 20 EF-Tu.GTP.gly1-tRNA + 2 EF-Tu.GTP.glyU-tRNA + 4 EF-Tu.GTP.hisR-tRNA + 16 EF-Tu.GTP.ile1-tRNA + 20 EF-Tu.GTP.leu1-tRNA + 3 EF-Tu.GTP.leu2-tRNA + 4 EF-Tu.GTP.leuZ-tRNA + 33 EF-Tu.GTP.lys1-tRNA + 8 EF-Tu.GTP.met1-tRNA + 8 EF-Tu.GTP.phe1-tRNA + 7 EF-Tu.GTP.pro1-tRNA + EF-Tu.GTP.pro2-tRNA + 2 EF-Tu.GTP.proM-tRNA + 5 EF-Tu.GTP.ser1-tRNA + 5 EF-Tu.GTP.ser2-tRNA + 4 EF-Tu.GTP.serV-tRNA + 7 EF-Tu.GTP.thr1-tRNA + 4 EF-Tu.GTP.thr2-tRNA + EF-Tu.GTP.thr3-tRNA + EF-Tu.GTP.thrU-tRNA + 5 EF-Tu.GTP.trpT-tRNA + 7 EF-Tu.GTP.tyr1-tRNA + 19 EF-Tu.GTP.val1-tRNA + 2 EF-Tu.GTP.val2-tRNA + 7 EF-Tu.GTP.val3-tRNA + 1655 mg2 + rib_ini_b2150_1 -> rib_70_elo1_b2150_1_cplx. tl_elo_b2150_1_rib1, no gene assigned.
- 330 H2O + rib_70_elo1_b2150_1_cplx -> 330 EF-G.GDP + 330 EF-Tu.GDP + 41 ala1_tRNA + 8 ala2_tRNA + 6 arg1_tRNA + 23 asn1_tRNA + 31 asp1_tRNA + fmet_tRNA + 12 gln1_tRNA + 3 gln2_tRNA + 12 glu1_tRNA + 20 gly1_tRNA + 2 glyU_tRNA + 660 H+ + 4 hisR_tRNA + 16 ile1_tRNA + 20 leu1_tRNA + 3 leu2_tRNA + 4 leuZ_tRNA + 32 lys1_tRNA + 8 met1_tRNA + 1655 mg2 + 8 phe1_tRNA + 660 Phosphate + 7 pro1_tRNA + pro2_tRNA + 2 proM_tRNA + rib_70_elo2_b2150_1_cplx + 5 ser1_tRNA + 5 ser2_tRNA + 4 serV_tRNA + 7 thr1_tRNA + 4 thr2_tRNA + thr3_tRNA + thrU_tRNA + 5 trpT_tRNA + 7 tyr1_tRNA + 19 val1_tRNA + 2 val2_tRNA + 7 val3_tRNA. tl_elo_b2150_1_rib2, no gene assigned.
- 2979 EF-G.GTP + 369 EF-Tu.GTP.ala1-tRNA + 72 EF-Tu.GTP.ala2-tRNA + 54 EF-Tu.GTP.arg1-tRNA + 207 EF-Tu.GTP.asn1-tRNA + 279 EF-Tu.GTP.asp1-tRNA + 108 EF-Tu.GTP.gln1-tRNA + 27 EF-Tu.GTP.gln2-tRNA + 108 EF-Tu.GTP.glu1-tRNA + 180 EF-Tu.GTP.gly1-tRNA + 18 EF-Tu.GTP.glyU-tRNA + 36 EF-Tu.GTP.hisR-tRNA + 144 EF-Tu.GTP.ile1-tRNA + 180 EF-Tu.GTP.leu1-tRNA + 27 EF-Tu.GTP.leu2-tRNA + 36 EF-Tu.GTP.leuZ-tRNA + 297 EF-Tu.GTP.lys1-tRNA + 72 EF-Tu.GTP.met1-tRNA + 72 EF-Tu.GTP.phe1-tRNA + 63 EF-Tu.GTP.pro1-tRNA + 9 EF-Tu.GTP.pro2-tRNA + 18 EF-Tu.GTP.proM-tRNA + 45 EF-Tu.GTP.ser1-tRNA + 45 EF-Tu.GTP.ser2-tRNA + 36 EF-Tu.GTP.serV-tRNA + 63 EF-Tu.GTP.thr1-tRNA + 36 EF-Tu.GTP.thr2-tRNA + 9 EF-Tu.GTP.thr3-tRNA + 9 EF-Tu.GTP.thrU-tRNA + 45 EF-Tu.GTP.trpT-tRNA + 63 EF-Tu.GTP.tyr1-tRNA + 171 EF-Tu.GTP.val1-tRNA + 18 EF-Tu.GTP.val2-tRNA + 63 EF-Tu.GTP.val3-tRNA + 14895 mg2 + rib_ini_b2150_9 -> rib_70_elo1_b2150_9_cplx. tl_elo_b2150_9_rib1, no gene assigned.
- 2970 H2O + rib_70_elo1_b2150_9_cplx -> 2970 EF-G.GDP + 2970 EF-Tu.GDP + 369 ala1_tRNA + 72 ala2_tRNA + 54 arg1_tRNA + 207 asn1_tRNA + 279 asp1_tRNA + 9 fmet_tRNA + 108 gln1_tRNA + 27 gln2_tRNA + 108 glu1_tRNA + 180 gly1_tRNA + 18 glyU_tRNA + 5940 H+ + 36 hisR_tRNA + 144 ile1_tRNA + 180 leu1_tRNA + 27 leu2_tRNA + 36 leuZ_tRNA + 288 lys1_tRNA + 72 met1_tRNA + 14895 mg2 + 72 phe1_tRNA + 5940 Phosphate + 63 pro1_tRNA + 9 pro2_tRNA + 18 proM_tRNA + rib_70_elo2_b2150_9_cplx + 45 ser1_tRNA + 45 ser2_tRNA + 36 serV_tRNA + 63 thr1_tRNA + 36 thr2_tRNA + 9 thr3_tRNA + 9 thrU_tRNA + 45 trpT_tRNA + 63 tyr1_tRNA + 171 val1_tRNA + 18 val2_tRNA + 63 val3_tRNA. tl_elo_b2150_9_rib2, no gene assigned.
- 4224 EF-G.GTP + 308 EF-Tu.GTP.ala1-tRNA + 110 EF-Tu.GTP.ala2-tRNA + 198 EF-Tu.GTP.arg1-tRNA + 22 EF-Tu.GTP.argU-tRNA + 55 EF-Tu.GTP.argX-tRNA + 99 EF-Tu.GTP.asn1-tRNA + 121 EF-Tu.GTP.asp1-tRNA + 44 EF-Tu.GTP.cysT-tRNA + 99 EF-Tu.GTP.gln1-tRNA + 66 EF-Tu.GTP.gln2-tRNA + 66 EF-Tu.GTP.glu1-tRNA + 264 EF-Tu.GTP.gly1-tRNA + 22 EF-Tu.GTP.glyT-tRNA + 99 EF-Tu.GTP.glyU-tRNA + 55 EF-Tu.GTP.hisR-tRNA + 242 EF-Tu.GTP.ile1-tRNA + 11 EF-Tu.GTP.ile2-tRNA + 341 EF-Tu.GTP.leu1-tRNA + 132 EF-Tu.GTP.leu2-tRNA + 187 EF-Tu.GTP.leuU-tRNA + 44 EF-Tu.GTP.leuW-tRNA + 110 EF-Tu.GTP.leuZ-tRNA + 88 EF-Tu.GTP.lys1-tRNA + 88 EF-Tu.GTP.met1-tRNA + 242 EF-Tu.GTP.phe1-tRNA + 88 EF-Tu.GTP.pro1-tRNA + 11 EF-Tu.GTP.pro2-tRNA + 22 EF-Tu.GTP.proL-tRNA + 22 EF-Tu.GTP.proM-tRNA + 11 EF-Tu.GTP.ser1-tRNA + 22 EF-Tu.GTP.ser2-tRNA + 44 EF-Tu.GTP.ser3-tRNA + 11 EF-Tu.GTP.serT-tRNA + 110 EF-Tu.GTP.serV-tRNA + 44 EF-Tu.GTP.thr1-tRNA + 33 EF-Tu.GTP.thr2-tRNA + 77 EF-Tu.GTP.thr3-tRNA + 22 EF-Tu.GTP.thrU-tRNA + 198 EF-Tu.GTP.trpT-tRNA + 154 EF-Tu.GTP.tyr1-tRNA + 121 EF-Tu.GTP.val1-tRNA + 55 EF-Tu.GTP.val2-tRNA + 66 EF-Tu.GTP.val3-tRNA + 21120 mg2 + rib_ini_b2152_11 -> rib_70_elo1_b2152_11_cplx. tl_elo_b2152_11_rib1, no gene assigned.
- 4213 H2O + rib_70_elo1_b2152_11_cplx -> 4213 EF-G.GDP + 4213 EF-Tu.GDP + 308 ala1_tRNA + 110 ala2_tRNA + 198 arg1_tRNA + 11 argU_tRNA + 55 argX_tRNA + 99 asn1_tRNA + 121 asp1_tRNA + 44 cysT_tRNA + 11 fmet_tRNA + 99 gln1_tRNA + 66 gln2_tRNA + 66 glu1_tRNA + 264 gly1_tRNA + 22 glyT_tRNA + 99 glyU_tRNA + 8426 H+ + 55 hisR_tRNA + 242 ile1_tRNA + 11 ile2_tRNA + 341 leu1_tRNA + 132 leu2_tRNA + 187 leuU_tRNA + 44 leuW_tRNA + 110 leuZ_tRNA + 88 lys1_tRNA + 88 met1_tRNA + 21120 mg2 + 242 phe1_tRNA + 8426 Phosphate + 88 pro1_tRNA + 11 pro2_tRNA + 22 proL_tRNA + 22 proM_tRNA + rib_70_elo2_b2152_11_cplx + 11 ser1_tRNA + 22 ser2_tRNA + 44 ser3_tRNA + 11 serT_tRNA + 110 serV_tRNA + 44 thr1_tRNA + 33 thr2_tRNA + 77 thr3_tRNA + 22 thrU_tRNA + 198 trpT_tRNA + 154 tyr1_tRNA + 121 val1_tRNA + 55 val2_tRNA + 66 val3_tRNA. tl_elo_b2152_11_rib2, no gene assigned.
- 384 EF-G.GTP + 28 EF-Tu.GTP.ala1-tRNA + 10 EF-Tu.GTP.ala2-tRNA + 18 EF-Tu.GTP.arg1-tRNA + 2 EF-Tu.GTP.argU-tRNA + 5 EF-Tu.GTP.argX-tRNA + 9 EF-Tu.GTP.asn1-tRNA + 11 EF-Tu.GTP.asp1-tRNA + 4 EF-Tu.GTP.cysT-tRNA + 9 EF-Tu.GTP.gln1-tRNA + 6 EF-Tu.GTP.gln2-tRNA + 6 EF-Tu.GTP.glu1-tRNA + 24 EF-Tu.GTP.gly1-tRNA + 2 EF-Tu.GTP.glyT-tRNA + 9 EF-Tu.GTP.glyU-tRNA + 5 EF-Tu.GTP.hisR-tRNA + 22 EF-Tu.GTP.ile1-tRNA + EF-Tu.GTP.ile2-tRNA + 31 EF-Tu.GTP.leu1-tRNA + 12 EF-Tu.GTP.leu2-tRNA + 17 EF-Tu.GTP.leuU-tRNA + 4 EF-Tu.GTP.leuW-tRNA + 10 EF-Tu.GTP.leuZ-tRNA + 8 EF-Tu.GTP.lys1-tRNA + 8 EF-Tu.GTP.met1-tRNA + 22 EF-Tu.GTP.phe1-tRNA + 8 EF-Tu.GTP.pro1-tRNA + EF-Tu.GTP.pro2-tRNA + 2 EF-Tu.GTP.proL-tRNA + 2 EF-Tu.GTP.proM-tRNA + EF-Tu.GTP.ser1-tRNA + 2 EF-Tu.GTP.ser2-tRNA + 4 EF-Tu.GTP.ser3-tRNA + EF-Tu.GTP.serT-tRNA + 10 EF-Tu.GTP.serV-tRNA + 4 EF-Tu.GTP.thr1-tRNA + 3 EF-Tu.GTP.thr2-tRNA + 7 EF-Tu.GTP.thr3-tRNA + 2 EF-Tu.GTP.thrU-tRNA + 18 EF-Tu.GTP.trpT-tRNA + 14 EF-Tu.GTP.tyr1-tRNA + 11 EF-Tu.GTP.val1-tRNA + 5 EF-Tu.GTP.val2-tRNA + 6 EF-Tu.GTP.val3-tRNA + 1920 mg2 + rib_ini_b2152_1 -> rib_70_elo1_b2152_1_cplx. tl_elo_b2152_1_rib1, no gene assigned.
- 383 H2O + rib_70_elo1_b2152_1_cplx -> 383 EF-G.GDP + 383 EF-Tu.GDP + 28 ala1_tRNA + 10 ala2_tRNA + 18 arg1_tRNA + argU_tRNA + 5 argX_tRNA + 9 asn1_tRNA + 11 asp1_tRNA + 4 cysT_tRNA + fmet_tRNA + 9 gln1_tRNA + 6 gln2_tRNA + 6 glu1_tRNA + 24 gly1_tRNA + 2 glyT_tRNA + 9 glyU_tRNA + 766 H+ + 5 hisR_tRNA + 22 ile1_tRNA + ile2_tRNA + 31 leu1_tRNA + 12 leu2_tRNA + 17 leuU_tRNA + 4 leuW_tRNA + 10 leuZ_tRNA + 8 lys1_tRNA + 8 met1_tRNA + 1920 mg2 + 22 phe1_tRNA + 766 Phosphate + 8 pro1_tRNA + pro2_tRNA + 2 proL_tRNA + 2 proM_tRNA + rib_70_elo2_b2152_1_cplx + ser1_tRNA + 2 ser2_tRNA + 4 ser3_tRNA + serT_tRNA + 10 serV_tRNA + 4 thr1_tRNA + 3 thr2_tRNA + 7 thr3_tRNA + 2 thrU_tRNA + 18 trpT_tRNA + 14 tyr1_tRNA + 11 val1_tRNA + 5 val2_tRNA + 6 val3_tRNA. tl_elo_b2152_1_rib2, no gene assigned.